filtered-Reactions.tbl (DriesClose/Validation-PaRMMoSaHN): chitin derivatives degradation
Organism: an organism or community that the file does not name
7 reactions and 4 genes.

- ATP + N-Acetyl-D-glucosamine => H+ + ADP + N-Acetyl-D-glucosamine 6-phosphate in the cytosol. ATP:N-acetyl-D-glucosamine 6-phosphotransferase (EC 2.7.1.59), encoded by KDHFCO_11945. KEGG R01201; MetaNetX MNXR95249.
- H2O + N-Acetyl-D-glucosamine 6-phosphate => Acetate + D-Glucosamine phosphate in the cytosol. N-Acetyl-D-glucosamine-6-phosphate amidohydrolase (EC 3.5.1.25, 3.5.1.80), encoded by KDHFCO_05855. KEGG R02059; MetaNetX MNXR95528.
- H2O + N-Acetyl-D-galactosamine 6-phosphate <=> Acetate + D-Galactosamine 6-phosphate in the cytosol. N-Acetyl-D-galactosamine 6-phosphate amidohydrolase (EC 3.5.1.25, 3.5.1.80), encoded by KDHFCO_05855. KEGG R05168; MetaNetX MNXR109369.
- H2O + D-Glucosamine phosphate => NH3 + D-fructose-6-phosphate in the cytosol. D-glucosamine-6-phosphate aminohydrolase (ketol isomerizing) (EC 3.5.99.6, 5.3.1.10), encoded by KDHFCO_04860. KEGG R00765; MetaNetX MNXR99905.
- H2O + D-Glucosamine phosphate => NH3 + 6-O-phosphonato-beta-D-fructofuranose in the cytosol. D-glucosamine-6-phosphate aminohydrolase (ketol isomerizing) (EC 3.5.99.6, 5.3.1.10), encoded by KDHFCO_04860.
- N-Acetyl-D-glucosamine 6-phosphate <=> N-Acetyl-D-glucosamine1-phosphate in the cytosol. N-Acetyl-D-glucosamine 1-phosphate 1,6-phosphomutase (EC 5.4.2.3, 2.7.5.2), encoded by KDHFCO_02345.
- ATP + N-Acetyl-beta-D-glucosamine => H+ + ADP + N-Acetyl-D-glucosamine 6-phosphate in the cytosol. ATP:N-acetyl-D-glucosamine 6-phosphotransferase (EC 2.7.1.59), encoded by KDHFCO_11945.

Genes: KDHFCO_04860, KDHFCO_11945, KDHFCO_05855, KDHFCO_02345